Thermoanaerobacter sp. X514 (ModelSEED/ProjectNotebooks): Amino sugar and nucleotide sugar metabolism
Organism: Thermoanaerobacter sp. X514
10 reactions and 11 genes.
The model file names no subsystems; reactions are grouped by the subsystem or pathway that their identifiers have in BiGG, VMH, KEGG or MetaCyc, so a group may be only a fragment of its pathway.

1. N-Acetyl-D-glucosamine-6-phosphate amidohydrolase, EC 3.5.1.25
   H2O + N-Acetyl-D-glucosamine 6-phosphate <=> Acetate + D-Glucosamine phosphate  (cytosol)
   Genes: peg_179

2. D-Glucosamine-6-phosphate ketol-isomerase(deaminating), EC 3.5.99.6
   H2O + D-Glucosamine phosphate => NH3 + D-fructose-6-phosphate  (cytosol)
   Genes: peg_1398

3. D-Glucosamine 1-phosphate 1,6-phosphomutase, EC 5.4.2.10
   D-Glucosamine1-phosphate <=> D-Glucosamine phosphate  (cytosol)
   Genes: peg_926

4. Acetyl-CoA:D-glucosamine-1-phosphate N-acetyltransferase, EC 2.3.1.157
   Acetyl-CoA + D-Glucosamine1-phosphate => CoA + H+ + N-Acetyl-D-glucosamine1-phosphate  (cytosol)
   Genes: peg_570

5. UTP:N-acetyl-alpha-D-glucosamine-1-phosphate uridylyltransferase, EC 2.7.7.23
   UTP + N-Acetyl-D-glucosamine1-phosphate <=> UDP-N-acetylglucosamine + PPi  (cytosol)
   Genes: peg_570

6. UDP-N-acetyl-D-glucosamine 4-epimerase, EC 5.1.3.2, 5.1.3.7
   UDP-N-acetylglucosamine <=> UDP-N-acetyl-D-galactosamine  (cytosol)
   Genes: peg_1062

7. UDP-N-acetyl-D-glucosamine 2-epimerase, EC 5.1.3.14
   UDP-N-acetylglucosamine <=> UDP-N-acetyl-D-mannosamine  (cytosol)
   Genes: GAP

8. Phosphoenolpyruvate:UDP-N-acetyl-D-glucosamine, EC 2.5.1.7
   UDP-N-acetylglucosamine + Phosphoenolpyruvate <=> H+ + UDP-N-acetylglucosamine enolpyruvate + Phosphate  (cytosol)
   Genes: peg_101 or peg_2279 or peg_1956

9. UDP-N-acetylmuramate:NADP+ oxidoreductase, EC 1.1.1.158, 1.3.1.98
   H+ + NADPH + UDP-N-acetylglucosamine enolpyruvate => NADP + UDP-MurNAc  (cytosol)
   Genes: peg_1146

10. Hexosaminidase, EC 3.2.1.52
   H2O + Chitobiose <=> 2 N-Acetyl-D-glucosamine  (cytosol)
   Genes: peg_177